Organism: Homo sapiens
Category: Metabolic

Description:
A triglyceride (TG, triacylglycerol, TAG, or triacylglyceride) is an ester derived from glycerol and three fatty acids. Triglycerides are the main constituents of body fat in humans and other animals, as well as vegetable fat. They are also present in the blood to enable the bidirectional transference of adipose fat and blood glucose from the liver, and are a major component of human skin oils. (Wikipedia) De novo biosynthesis of triglycerides is also known as the phosphatidic acid pathway, and it is mainly associated with the liver and adipose tissue. All membrane-localized enzymes are coloured dark green in the image. First, dihydroxyacetone phosphate (or glycerone phosphate) from glycolysis is used by the cytosolic enzyme glycerol-3-phosphate dehydrogenase [NAD(+)] to synthesize sn-glycerol 3-phosphate. Second, the mitochondrial outer membrane enzyme glycerol-3-phosphate acyltransferase esterifies an acyl-group to the sn-1 position of sn-glycerol 3-phosphate to form 1-acyl-sn-glycerol 3-phosphate (lysophosphatidic acid or LPA). The next three steps are localized to the endoplasmic reticulum membrane. The enzyme 1-acyl-sn-glycerol-3-phosphate acyltransferase converts LPA into phosphatidic acid (1,2-diacyl-sn-glycerol 3-phosphate) by esterifying an acyl-group to the sn-2 position of the glycerol backbone. Next, magnesium-dependent phosphatidate phosphatase catalyzes the conversion of phosphatidic acid into diacylglycerol. Last, the enzyme diacylglycerol O-acyltransferase synthesizes triacylglycerol from diacylglycerol and a fatty acyl-CoA.

Reactions:
1. NADH + Dihydroxyacetone phosphate + Hydrogen Ion => NAD + Glycerol 3-phosphate; catalysed by Glycerol-3-phosphate dehydrogenase [NAD(+)], cytoplasmic (GPD1)
2. Tetradecanoyl-CoA + Glycerol 3-phosphate => Coenzyme A + LPA(14:0/0:0); catalysed by Glycerol-3-phosphate acyltransferase 1, mitochondrial (GPAM)
3. Nervonoyl-CoA + LPA(14:0/0:0) => Coenzyme A + PA(14:0/24:1(15Z)); catalysed by 1-acyl-sn-glycerol-3-phosphate acyltransferase alpha (AGPAT1)
4. PA(14:0/24:1(15Z)) + Water => DG(14:0/24:1(15Z)/0:0) + Phosphate; catalysed by Phosphatidate phosphatase LPIN1 (LPIN1)
5. Nervonoyl-CoA + DG(14:0/24:1(15Z)/0:0) => Coenzyme A + TG(14:0/24:1(15Z)/24:1(15Z)); catalysed by Diacylglycerol O-acyltransferase 1 (DGAT1)

Linked pathways:
Glycolysis via Dihydroxyacetone phosphate

Proteins:
Glycerol-3-phosphate acyltransferase 1, mitochondrial (GPAM, Q9HCL2); Glycerol-3-phosphate dehydrogenase [NAD(+)], cytoplasmic (GPD1, P21695); 1-acyl-sn-glycerol-3-phosphate acyltransferase alpha (AGPAT1, Q99943); Diacylglycerol O-acyltransferase 1 (DGAT1, O75907); Phosphatidate phosphatase LPIN1 (LPIN1, Q14693)

Metabolites:
Coenzyme A; DG(14:0/24:1(15Z)/0:0); Dihydroxyacetone phosphate; Glycerol 3-phosphate; Hydrogen Ion; LPA(14:0/0:0); NAD; NADH; Nervonoyl-CoA; PA(14:0/24:1(15Z)); Phosphate; TG(14:0/24:1(15Z)/24:1(15Z)); Tetradecanoyl-CoA; Water

References:
PMID 18238778, PMID 21873652, PMID 16214399, PMID 8944226, PMID 24549054, PMID 7772607, PMID 14702039, PMID 17974005

Pathway: De Novo Triacylglycerol Biosynthesis TG(14:0/24:1(15Z)/24:1(15Z)) (SMP0016586, PW017461)